Pathway: One carbon pool by folate - Wolbachia endosymbiont of Drosophila simulans wNo
KEGG pathway wed00670
Organism: Wolbachia endosymbiont of Drosophila simulans wNo (Prokaryotes > Bacteria > Alphaproteobacteria > Wolbachia)
Projected from a reference pathway through KEGG orthologs, so not all of it need apply to this organism.
Class: Metabolism > Metabolism of cofactors and vitamins

C1-unit interconversion, prokaryotes (module M00140, partly present)
1. Tetrahydrofolate <=> 5,10-Methylenetetrahydrofolate. 5,10-Methylenetetrahydrofolate + Glycine + H2O <=> Tetrahydrofolate + L-Serine (R00945, EC 2.1.2.1). Catalysed by glycine hydroxymethyltransferase: glyA (wNo_04940).
2. 5,10-Methylenetetrahydrofolate <=> 5,10-Methenyltetrahydrofolate. 5,10-Methylenetetrahydrofolate + NADP+ <=> 5,10-Methenyltetrahydrofolate + NADPH (R01220, EC 1.5.1.5). Catalysed by methylenetetrahydrofolate dehydrogenase (NADP+) / methenyltetrahydrofolate cyclohydrolase: folD (wNo_04040).
3. 5,10-Methenyltetrahydrofolate <=> 10-Formyltetrahydrofolate. 5,10-Methenyltetrahydrofolate + H2O <=> 10-Formyltetrahydrofolate + H+ (R01655, EC 3.5.4.9). Catalysed by methylenetetrahydrofolate dehydrogenase (NADP+) / methenyltetrahydrofolate cyclohydrolase: folD.
4. 10-Formyltetrahydrofolate <=> Tetrahydrofolate. Reaction R00943. No gene is listed for this step.

Further reactions
  Dihydrofolate <=> Tetrahydrofolate. Tetrahydrofolate + NAD+ <=> Dihydrofolate + NADH + H+ (R00936, EC 1.5.1.3). Catalysed by dihydrofolate reductase: folA (wNo_03600).
  Dihydrofolate <=> Tetrahydrofolate. Tetrahydrofolate + NADP+ <=> Dihydrofolate + NADPH + H+ (R00939, EC 1.5.1.3). Catalysed by dihydrofolate reductase: folA.
  5,10-Methylenetetrahydrofolate <=> Tetrahydrofolate. 5,10-Methylenetetrahydrofolate + dUMP + NADPH + H+ <=> Tetrahydrofolate + dTMP + NADP+ (R06613, EC 2.1.1.148). Catalysed by thymidylate synthase (FAD): thyX (wNo_04220).
  5,10-Methenyltetrahydrofolate => Tetrahydrofolate. 5'-Phosphoribosylglycinamide + 5,10-Methenyltetrahydrofolate + H2O <=> 5'-Phosphoribosyl-N-formylglycinamide + Tetrahydrofolate (R04326, EC 2.1.2.2). Catalysed by phosphoribosylglycinamide formyltransferase 1: wNo_01700.
  10-Formyltetrahydrofolate => Tetrahydrofolate. L-Methionyl-tRNA + 10-Formyltetrahydrofolate <=> Tetrahydrofolate + N-Formylmethionyl-tRNA (R03940, EC 2.1.2.9). Catalysed by methionyl-tRNA formyltransferase: fmt (wNo_02480).
  10-Formyltetrahydrofolate <=> Tetrahydrofolate. 10-Formyltetrahydrofolate + 5'-Phosphoribosylglycinamide <=> Tetrahydrofolate + 5'-Phosphoribosyl-N-formylglycinamide (R04325, EC 2.1.2.2). Catalysed by phosphoribosylglycinamide formyltransferase 1: wNo_01700.
  10-Formyltetrahydrofolate <=> Tetrahydrofolate. 10-Formyltetrahydrofolate + 1-(5'-Phosphoribosyl)-5-amino-4-imidazolecarboxamide <=> Tetrahydrofolate + 1-(5'-Phosphoribosyl)-5-formamido-4-imidazolecarboxamide (R04560, EC 2.1.2.3). Catalysed by phosphoribosylaminoimidazolecarboxamide formyltransferase / IMP cyclohydrolase: purH (wNo_02490).
  Folate => Tetrahydrofolate. Tetrahydrofolate + 2 NAD+ <=> Folate + 2 NADH + 2 H+ (R00937, EC 1.5.1.3). Catalysed by dihydrofolate reductase: folA.
  Folate => Tetrahydrofolate. Tetrahydrofolate + 2 NADP+ <=> Folate + 2 NADPH + 2 H+ (R00940, EC 1.5.1.3). Catalysed by dihydrofolate reductase: folA.
  Folate <=> Dihydrofolate. Dihydrofolate + NAD+ <=> Folate + NADH + H+ (R02235, EC 1.5.1.3). Catalysed by dihydrofolate reductase: folA.
  Folate <=> Dihydrofolate. Dihydrofolate + NADP+ <=> Folate + NADPH + H+ (R02236, EC 1.5.1.3). Catalysed by dihydrofolate reductase: folA.
